A KEGG organism pathway
Organism: Planococcus daihaiensis (Prokaryotes > Bacteria > Bacilli > Planococcus)
The steps and any description are KEGG's general ones. This genome's genes are matched to them by orthology.
Only part of this genome's gene assignments is listed here.

Reactions
  Isocitrate => Oxalosuccinate. Isocitrate + NADP+ <=> Oxalosuccinate + NADPH + H+ (R01899, EC 1.1.1.42). Catalysed by isocitrate dehydrogenase: icd (DHX103_14680).
  Oxalosuccinate => 2-Oxoglutarate. Oxalosuccinate <=> 2-Oxoglutarate + CO2 (R00268, EC 1.1.1.42). Catalysed by isocitrate dehydrogenase: icd.
  Isocitrate => 2-Oxoglutarate. Isocitrate + NADP+ <=> 2-Oxoglutarate + CO2 + NADPH + H+ (R00267, EC 1.1.1.42). Catalysed by isocitrate dehydrogenase: icd.
  2-Oxoglutarate => Succinyl-CoA. 2-Oxoglutarate + CoA + NAD+ <=> Succinyl-CoA + CO2 + NADH + H+ (R08549, EC 1.2.1.105). Catalysed by dihydrolipoyl dehydrogenase: lpdA (DHX103_02240).
  2-Oxoadipate => Glutaryl-CoA. 2-Oxoadipate + CoA + NAD+ <=> Glutaryl-CoA + CO2 + NADH + H+ (R01933, EC 1.2.1.-). Catalysed by dihydrolipoyl dehydrogenase: lpdA.
  Pyruvate => Acetyl-CoA. Pyruvate + CoA + NAD+ <=> Acetyl-CoA + CO2 + NADH + H+ (R00209, EC 1.2.1.104). Catalysed by dihydrolipoyl dehydrogenase: lpdA.
  3-Methyl-2-oxobutanoic acid => 2-Methylpropanoyl-CoA. 3-Methyl-2-oxobutanoic acid + CoA + NAD+ <=> 2-Methylpropanoyl-CoA + CO2 + NADH + H+ (R01210, EC 1.2.1.25). Catalysed by dihydrolipoyl dehydrogenase: lpdA.
  (S)-3-Methyl-2-oxopentanoic acid => (S)-2-Methylbutanoyl-CoA. (S)-3-Methyl-2-oxopentanoic acid + CoA + NAD+ <=> (S)-2-Methylbutanoyl-CoA + CO2 + NADH + H+ (R03171, EC 1.2.1.25). Catalysed by dihydrolipoyl dehydrogenase: lpdA.
  4-Methyl-2-oxopentanoate => 3-Methylbutanoyl-CoA. 4-Methyl-2-oxopentanoate + CoA + NAD+ <=> 3-Methylbutanoyl-CoA + CO2 + NADH + H+ (R01651, EC 1.2.1.25). Catalysed by dihydrolipoyl dehydrogenase: lpdA.

Name of this pathway: 2-Oxocarboxylic acid metabolism - Planococcus daihaiensis
KEGG pathway pdai01210
Class: Pathway map
